Arginine and proline metabolism in an organism or community that the file does not name
Subsystem of Skeletal Muscle ['T3(81437)'] (ACabbia/tissueModels-distance), a genome-scale metabolic model of an organism or community that the file does not name. It holds 15 reactions and 14 genes.
The model file names no subsystems; reactions are grouped by the subsystem or pathway that their identifiers have in BiGG, VMH, KEGG or MetaCyc, so a group may be only a fragment of its pathway.

1. adenosylmethionine decarboxylase (ADMDC), EC 4.1.1.50
   S-adenosyl-L-methionine + H+ -> S-adenosylmethioninaminium + CO2  (cytoplasm)
   Genes: HGNC:457

2. spermidine synthase (SPMS), EC 2.5.1.16
   S-adenosylmethioninaminium + 1,4-butanediammonium -> 5'-S-methyl-5'-thioadenosine + H+ + spermidine(3+)  (cytoplasm)
   Genes: HGNC:11296

3. arginine decarboxylase (m) (ARGDCm), EC 4.1.1.19
   L-argininium(1+) + H+ -> agmatinium(2+) + CO2  (mitochondrion)
   Genes: HGNC:29957

4. agmatinase (m) (AGMTm), EC 3.5.3.11
   agmatinium(2+) + H2O -> 1,4-butanediammonium + Urea  (mitochondrion)
   Genes: HGNC:18407

5. argininosuccinate synthase (ARGSS), EC 6.3.4.5
   L-aspartate(1-) + ATP(4-) + L-citrulline -> AMP(2-) + (N(omega)-L-arginino)succinate(1-) + H+ + diphosphate(3-)  (cytoplasm)
   Genes: HGNC:758

6. argininosuccinate lyase (ARGSL), EC 4.3.2.1
   (N(omega)-L-arginino)succinate(1-) <-> L-argininium(1+) + fumarate(2-)  (cytoplasm)
   Genes: HGNC:746

7. Ornithine Decarboxylase (ORNDC), EC 4.1.1.17
   H+ + ornithine -> CO2 + 1,4-butanediammonium  (cytoplasm)
   Genes: HGNC:8109

8. Putrescine:oxygen oxidoreductase (deaminating) (PTRCOX1), EC 1.4.3.10, 1.4.3.22, 1.4.3.6
   H2O + dioxygen + 1,4-butanediammonium -> 4-ammoniobutanal + hydrogen peroxide + ammonium  (cytoplasm)
   Genes: HGNC:549 or HGNC:550 or HGNC:80

9. Aminobutyraldehyde dehydrogenase (ABUTD), EC 1.2.1.-, 1.2.1.19, 1.2.1.3
   4-ammoniobutanal + H2O + NAD(1-) -> gamma-aminobutyric acid + 2 H+ + NADH(2-)  (cytoplasm)
   Genes: HGNC:412

10. L-1-pyrroline-3-hydroxy-5-carboxylate dehydrogenase (PHCDm), EC 1.2.1.88, 1.5.1, 1.5.1.12
   (3R,5S)-1-pyrroline-3-hydroxy-5-carboxylic acid + 2 H2O + NAD(1-) -> erythro-4-hydroxy-L-glutamate(1-) + H+ + NADH(2-)  (mitochondrion)
   Genes: HGNC:406

11. L-erythro-4-Hydroxyglutamate:2-oxoglutarate aminotransferase 2, mitochondrial (EHGLAT2m)
   erythro-4-hydroxy-L-glutamate(1-) + oxaloacetate(2-) -> 4-hydroxy-2-oxoglutarate(2-) + L-aspartate(1-)  (mitochondrion)
   Genes: HGNC:4433

12. 2-dehydro-3-deoxy-phosphogluconate aldolase, mitochondrial (DDPGAm), EC 4.1.3.16, 4.1.3.42
   4-hydroxy-2-oxoglutarate(2-) <-> glyoxylate + pyruvate  (mitochondrion)

13. L-erythro-4-Hydroxyglutamate:2-oxoglutarate aminotransferase, mitochondrial (EHGLATm), EC 2.6.1.23
   2-oxoglutarate(2-) + erythro-4-hydroxy-L-glutamate(1-) -> 4-hydroxy-2-oxoglutarate(2-) + L-glutamate(1-)  (mitochondrion)
   Genes: HGNC:4433

14. pyrroline-5-carboxylate reductase (m) (P5CRm), EC 1.5.1.2
   1-pyrroline-5-carboxylate + 2 H+ + NADPH(4-) -> NADP(3-) + L-proline  (mitochondrion)
   Genes: HGNC:9721

15. L-1-Pyrroline-3-hydroxy-5-carboxylate:NADP+ oxidoreductase Arginine and proline metabolism EC:1.5.1.12 (r0686), EC 1.2.1.88
   (3R,5S)-1-pyrroline-3-hydroxy-5-carboxylic acid + 2 H2O + NADP(3-) -> erythro-4-hydroxy-L-glutamate(1-) + H+ + NADPH(4-)  (mitochondrion)
   Genes: HGNC:406

Genes: HGNC:412, HGNC:457, HGNC:18407, HGNC:29957, HGNC:746, HGNC:758, HGNC:4433, HGNC:8109, HGNC:9721, HGNC:406, HGNC:549, HGNC:550, HGNC:80, HGNC:11296